One subsystem of RAW264_7_v2 (chebaleksandr/MACROPHAGE_BI_2018), a genome-scale metabolic model of Mus musculus: 3 reactions and 9 genes.

reaction | equation | compartment | EC | gene rule | PMID
Diacylglycerol acyltransferase | R total 3 Coenzyme A + diacylglycerol (homo sapiens) → CoA + triacylglycerol (homo sapiens) | cytoplasm | - | (Dgat1) or (Dgat2) | -
Glycerol-3-phosphate acyltransferase | R total Coenzyme A + Glycerol 3-phosphate → lysophosphatidic acid (homo sapiens) + CoA | cytoplasm | - | Gpam | -
1-acylglycerol-3-phosphate O-acyltransferase 1 | R total 2 coenzyme A + lysophosphatidic acid (homo sapiens) → CoA + phosphatidic acid (homo sapiens) | cytoplasm | - | (Agpat2) or (Gpat4) or (Agpat4) or (Agpat3) or (Agpat3) or (Agpat5) or (Agpat1) | -

Subsystem: Triacylglycerol Synthesis